Cysteine Metabolism in an organism or community that the file does not name
Subsystem of E. coli iJR904 (bioasp/meneco-pp), a genome-scale metabolic model of an organism or community that the file does not name. It holds 7 reactions.
The model file names no subsystems; reactions are grouped by the subsystem or pathway that their identifiers have in BiGG, VMH, KEGG or MetaCyc, so a group may be only a fragment of its pathway.

reaction | equation | compartment | EC | gene rule | PMID
Alanyl aminopeptidase (cys-gly) | Cys Gly C5H10N2O3S + H2O -> cys-L + Glycine | cytosol | 3.4.11.1, 3.4.11.2, 3.4.11.23 | - | -
Cysteine Desulfhydrase | cys-L + H2O -> Pyruvate + Hydrogen sulfide + Ammonium | cytosol | 4.4.1.1, 4.4.1.28, 4.4.1.8 | - | -
D-cysteine desulfhydrase | cys-D + H2O -> Pyruvate + Hydrogen sulfide + Ammonium | cytosol | 4.4.1.15 | - | -
L-cysteine sulfinic acid desulfurase | 3-Sulfino-L-alanine + 2 H+ -> ala-L + Sulfur dioxide | cytosol | 4.1.1.12, 4.4.1.1 | - | -
3-mercaptopyruvate sulfurtransferase | Hydrogen cyanide + Mercaptopyruvate -> Pyruvate + Thiocyanate + H+ | cytosol | 2.8.1.2 | - | -
Phosphoadenylyl-sulfate reductase (glutaredoxin) | Glutaredoxin (reduced) + 3'-Phosphoadenylyl sulfate -> Sulfite + 2 H+ + Adenosine 3',5'-bisphosphate + Glutaredoxin (oxidized) | cytosol | 1.8.4.8 | - | -
Sulfate adenyltransferase | ATP C10H12N5O13P3 + GTP C10H12N5O14P3 + H2O + Sulfate -> Diphosphate + Phosphate + GDP C10H12N5O11P2 + Adenosine 5'-phosphosulfate | cytosol | 2.7.7.4 | - | -